Pathway: Aminobenzoate degradation - Streptococcus pyogenes MGAS10270 (serotype M2)
KEGG pathway sph00627
Organism: Streptococcus pyogenes MGAS10270 (serotype M2) (Prokaryotes > Bacteria > Bacilli > Streptococcus)
Derived from the reference map by orthology, which does not show that the pathway is active here.
Class: Metabolism > Xenobiotics biodegradation and metabolism

Reactions
* Benzoyl phosphate => Benzoate. Benzoyl phosphate + H2O <=> Benzoate + Orthophosphate (R01421, EC 3.6.1.7). Catalysed by acylphosphatase: MGAS10270_Spy0292.
* Benzamide => Benzoate. Benzamide + H2O <=> Benzoate + Ammonia (R05590, EC 3.5.1.4). Catalysed by amidase: amiC (MGAS10270_Spy0763).
* 3-Hydroxy-5-oxohexanoate => 3-Hydroxy-5-oxohexanoyl-CoA. 3-Hydroxy-5-oxohexanoate + Acetyl-CoA <=> 3-Hydroxy-5-oxohexanoyl-CoA + Acetate (R07832, EC 2.8.3.8). Catalysed by acetate CoA/acetoacetate CoA-transferase alpha subunit: atoD2 (MGAS10270_Spy0122), atoD1 (MGAS10270_Spy1462); acetate CoA/acetoacetate CoA-transferase beta subunit: MGAS10270_Spy0123, atoA (MGAS10270_Spy1463).
